Results_151012_ethanol_0.25_iMM904_NADcorrected_1127_FTHFLm_g_m_n_c (tlawrence3/Tasmanian-Devil): Nucleotides
Organism: Saccharomyces cerevisiae S288C
3 reactions and 3 genes.
The model file names no subsystems; reactions are grouped by the subsystem or pathway that their identifiers have in BiGG, VMH, KEGG or MetaCyc, so a group may be only a fragment of its pathway.

reaction | equation | compartment | EC | gene rule | PMID
Adentylate kinase  GTP | GTP <=> GDP | mitochondrion | 2.7.4.10, 2.7.4.4 | ADK2 [YER170W] | -
Adenosine monophosphate deaminase | AMP => IMP | cytosol | 3.5.4.17, 3.5.4.6 | AMD1 [YML035C] | -
Sulfate adenylyltransferase | AMP => Adenosine 5 phosphosulfate | cytosol | 2.7.7.4 | MET3 [YJR010W] | -